A KEGG organism pathway
Organism: Paraburkholderia sp. SOS3 (Prokaryotes > Bacteria > Betaproteobacteria > Paraburkholderia)
Projected from a reference pathway through KEGG orthologs, so not all of it need apply to this organism.
Only part of this genome's gene assignments is listed here. (part 8 of 10)

Further reactions:
- Xanthosine 5'-phosphate <=> Xanthosine. Xanthosine 5'-phosphate + H2O <=> Xanthosine + Orthophosphate (R02719, EC 3.1.3.5). Catalysed by 5'-nucleotidase: BTO02_02955; 5'/3'-nucleotidase: BTO02_12550.
- dGTP <=> dGMP. dGTP + H2O <=> dGMP + Diphosphate (R01855, EC 3.6.1.-). Catalysed by XTP/dITP diphosphohydrolase: BTO02_16070.
- dGTP <=> Deoxyguanosine. dGTP + H2O <=> Deoxyguanosine + Triphosphate (R01856, EC 3.1.5.1). Catalysed by dGTPase: BTO02_18905.
- Deoxyguanosine <=> dGMP. dGMP + H2O <=> Deoxyguanosine + Orthophosphate (R01968, EC 3.1.3.5). Catalysed by 5'-nucleotidase: BTO02_02955; 5'/3'-nucleotidase: BTO02_12550.
- Dihydrofolate <=> Folate. Dihydrofolate + NAD+ <=> Folate + NADH + H+ (R02235, EC 1.5.1.3). Catalysed by dihydrofolate reductase: BTO02_15515.
- Folate <=> Tetrahydrofolate. Tetrahydrofolate + 2 NAD+ <=> Folate + 2 NADH + 2 H+ (R00937, EC 1.5.1.3). Catalysed by dihydrofolate reductase: BTO02_15515.
- Tetrahydrofolate <=> 10-Formyltetrahydrofolate. 10-Formyltetrahydrofolate + H2O <=> Formate + Tetrahydrofolate (R00944, EC 3.5.1.10). Catalysed by formyltetrahydrofolate deformylase: BTO02_02770.
- Folinic acid <=> 5,10-Methenyltetrahydrofolate. ATP + Folinic acid + H+ <=> ADP + Orthophosphate + 5,10-Methenyltetrahydrofolate (R02301, EC 6.3.3.2). Catalysed by 5-formyltetrahydrofolate cyclo-ligase: BTO02_19685.
- Tetrahydrofolate <=> 10-Formyltetrahydrofolate. L-Methionyl-tRNA + 10-Formyltetrahydrofolate <=> Tetrahydrofolate + N-Formylmethionyl-tRNA (R03940, EC 2.1.2.9). Catalysed by methionyl-tRNA formyltransferase: BTO02_01160, BTO02_28405.
- Tetrahydrofolate <=> 5,10-Methenyltetrahydrofolate. 5'-Phosphoribosylglycinamide + 5,10-Methenyltetrahydrofolate + H2O <=> 5'-Phosphoribosyl-N-formylglycinamide + Tetrahydrofolate (R04326, EC 2.1.2.2). Catalysed by phosphoribosylglycinamide formyltransferase 1: BTO02_04105.
- Folate <=> Tetrahydrofolate. Tetrahydrofolate + 2 NADP+ <=> Folate + 2 NADPH + 2 H+ (R00940, EC 1.5.1.3). Catalysed by dihydrofolate reductase: BTO02_15515.
- Dihydrofolate <=> Folate. Dihydrofolate + NADP+ <=> Folate + NADPH + H+ (R02236, EC 1.5.1.3). Catalysed by dihydrofolate reductase: BTO02_15515.
- L-Methionine <=> Methanethiol. O-Acetyl-L-homoserine + Methanethiol <=> L-Methionine + Acetate (R00651, EC 2.5.1.49). Catalysed by O-acetylhomoserine (thiol)-lyase: BTO02_08390.
- Methanethiol <=> Hydrogen sulfide. Methanethiol + Oxygen + H2O <=> Hydrogen sulfide + Formaldehyde + Hydrogen peroxide (R01851, EC 1.8.3.4). Catalysed by methanethiol oxidase: BTO02_21495.
- Thiosulfate <=> Sulfite. Thiosulfate + Cyanide ion <=> Sulfite + Thiocyanate (R01931, EC 2.8.1.1). Catalysed by thiosulfate/3-mercaptopyruvate sulfurtransferase: BTO02_20245.
- P1,P4-Bis(5'-adenosyl)tetraphosphate <=> ADP. P1,P4-Bis(5'-adenosyl)tetraphosphate + H2O <=> 2 ADP (R00125, EC 3.6.1.41). Catalysed by bis(5'-nucleosyl)-tetraphosphatase (symmetrical): BTO02_06930.
- AMP <=> Adenine. AMP + H2O <=> Adenine + D-Ribose 5-phosphate (R00182, EC 3.2.2.4). Catalysed by AMP nucleosidase: BTO02_20285.
- AMP <=> Adenosine. ATP + Adenosine <=> ADP + AMP (R00185, EC 2.7.1.20). Catalysed by adenosine kinase: BTO02_18105.
- Adenosine <=> Adenine. Adenosine + Orthophosphate <=> Adenine + alpha-D-Ribose 1-phosphate (R01561, EC 2.4.2.1). Catalysed by purine-nucleoside/S-methyl-5'-thioadenosine phosphorylase / adenosine deaminase: BTO02_12505.
- AMP <=> Adenine. AMP + Diphosphate <=> Adenine + 5-Phospho-alpha-D-ribose 1-diphosphate (R00190, EC 2.4.2.7). Catalysed by adenine phosphoribosyltransferase: BTO02_02755.
- ATP <=> 3',5'-Cyclic AMP. ATP <=> 3',5'-Cyclic AMP + Diphosphate (R00089, EC 4.6.1.1). Catalysed by adenylate cyclase: BTO02_26055.
- 3',5'-Cyclic AMP <=> AMP. 3',5'-Cyclic AMP + H2O <=> AMP (R00191, EC 3.1.4.53). Catalysed by 3',5'-cyclic-AMP phosphodiesterase: BTO02_08775.
- dATP <=> dADP. dATP + Pyruvate <=> dADP + Phosphoenolpyruvate (R01138, EC 2.7.1.40). Catalysed by pyruvate kinase: BTO02_03510.
- dADP <=> dAMP. ATP + dAMP <=> ADP + dADP (R01547, EC 2.7.4.3). Catalysed by adenylate kinase: BTO02_03890.
- dAMP <=> Deoxyadenosine. dAMP + H2O <=> Deoxyadenosine + Orthophosphate (R02088, EC 3.1.3.5). Catalysed by 5'-nucleotidase: BTO02_02955; 5'/3'-nucleotidase: BTO02_12550.
- Sulfite <=> Sulfate. Sulfite + Quinone + H2O <=> Sulfate + Hydroquinone (R11487, EC 1.8.5.6). Catalysed by sulfite dehydrogenase (quinone) subunit SoeA: BTO02_21375; sulfite dehydrogenase (quinone) subunit SoeC: BTO02_21365.
- Methanesulfonic acid <=> Sulfite. Methanesulfonic acid + Reduced FMN + Oxygen <=> FMN + Sulfite + H2O + Formaldehyde (R10206, EC 1.14.14.34, 1.14.14.5). Catalysed by FMN reductase: BTO02_31925; alkanesulfonate monooxygenase: BTO02_12985.
- L-Methionine <=> L-Methionine S-oxide. L-Methionine + Thioredoxin disulfide + H2O <=> L-Methionine S-oxide + Thioredoxin (R02025, EC 1.8.4.14). Catalysed by L-methionine (R)-S-oxide reductase: BTO02_24495.
- Cob(I)yrinate a,c diamide <=> Adenosyl cobyrinate a,c diamide. Cob(I)yrinate a,c diamide + ATP <=> Adenosyl cobyrinate a,c diamide + Triphosphate (R05220, EC 2.5.1.17). Catalysed by cob(I)alamin adenosyltransferase: BTO02_17535; cob(I)alamin adenosyltransferase: BTO02_29950.
- 1-(5'-Phosphoribosyl)-5-amino-4-imidazolecarboxamide <=> 5-Amino-4-imidazolecarboxyamide. 1-(5'-Phosphoribosyl)-5-amino-4-imidazolecarboxamide + Diphosphate <=> 5-Amino-4-imidazolecarboxyamide + 5-Phospho-alpha-D-ribose 1-diphosphate (R04378, EC 2.4.2.7). Catalysed by adenine phosphoribosyltransferase: BTO02_02755.
- Hypoxanthine <=> Adenine. Adenine + H2O <=> Hypoxanthine + Ammonia (R01244, EC 3.5.4.2). Catalysed by adenine deaminase: BTO02_15855.
- IMP <=> Hypoxanthine. IMP + Diphosphate <=> Hypoxanthine + 5-Phospho-alpha-D-ribose 1-diphosphate (R01132, EC 2.4.2.8). Catalysed by hypoxanthine phosphoribosyltransferase: BTO02_18165.
- Dimethylallyl diphosphate <=> tRNA containing 6-isopentenyladenosine. Dimethylallyl diphosphate + tRNA adenine <=> Diphosphate + tRNA containing 6-isopentenyladenosine (R01122, EC 2.5.1.75). Catalysed by tRNA dimethylallyltransferase: BTO02_17380.
- 3-Methyl-2-oxobutanoic acid <=> L-Valine. L-Valine + Pyruvate <=> 3-Methyl-2-oxobutanoic acid + L-Alanine (R01215, EC 2.6.1.66). Catalysed by alanine-synthesizing transaminase: BTO02_12710.
- alpha-D-Glucose <=> D-Fructose (R00878, EC 5.3.1.5). Catalysed by xylose isomerase: BTO02_16740.
- D-Fructose <=> D-Fructose 6-phosphate. ATP + D-Fructose <=> ADP + D-Fructose 6-phosphate (R00760, EC 2.7.1.4). Catalysed by fructokinase: BTO02_01870.
- D-Fructose 1-phosphate <=> Glycerone phosphate. D-Fructose 1-phosphate <=> Glycerone phosphate + D-Glyceraldehyde (R02568, EC 4.1.2.13). Catalysed by fructose-bisphosphate aldolase, class I: BTO02_32275; fructose-bisphosphate aldolase, class II: BTO02_03515.
- D-Mannose <=> D-Mannose 6-phosphate. Protein N(pi)-phospho-L-histidine + D-Mannose <=> Protein histidine + D-Mannose 6-phosphate (R02630, EC 2.7.1.191). Catalysed by mannose PTS system EIIA component: BTO02_02385.
- alpha-D-Glucose <=> beta-D-Glucose (R01602, EC 5.1.3.3). Catalysed by aldose 1-epimerase: BTO02_16750, BTO02_17985, BTO02_22980.
- beta-D-Glucose <=> beta-D-Glucose 6-phosphate. ATP + beta-D-Glucose <=> ADP + beta-D-Glucose 6-phosphate (R01600, EC 2.7.1.2). Catalysed by glucokinase: BTO02_05230.
- beta-D-Glucose <=> beta-D-Glucose 6-phosphate. Polyphosphate + beta-D-Glucose <=> Polyphosphate + beta-D-Glucose 6-phosphate (R02187, EC 2.7.1.63). Catalysed by polyphosphate glucokinase: BTO02_16820.
- CMP <=> Cytidine. CMP + H2O <=> Cytidine + Orthophosphate (R00511, EC 3.1.3.5). Catalysed by 5'-nucleotidase: BTO02_02955; 5'/3'-nucleotidase: BTO02_12550.
- Uracil <=> Cytosine. Cytosine + H2O <=> Uracil + Ammonia (R00974, EC 3.5.4.1). Catalysed by cytosine/creatinine deaminase: BTO02_08975, BTO02_30280.
- CDP <=> CMP. ATP + CMP <=> ADP + CDP (R00512, EC 2.7.4.25). Catalysed by CMP/dCMP kinase: BTO02_15685.
- dCTP <=> dUTP. dCTP + H2O <=> dUTP + Ammonia (R02325, EC 3.5.4.13). Catalysed by dCTP deaminase: BTO02_07815.
- dUDP <=> dUMP. ATP + dUMP <=> ADP + dUDP (R02098, EC 2.7.4.9). Catalysed by dTMP kinase: BTO02_12070.
- L-Pipecolate <=> Delta1-Piperideine-2-carboxylate. L-Pipecolate + NAD+ <=> Delta1-Piperideine-2-carboxylate + NADH + H+ (R02201, EC 1.5.1.1). Catalysed by 1-piperideine-2-carboxylate/1-pyrroline-2-carboxylate reductase [NAD(P)H]: BTO02_28190.
- L-Serine <=> D-Serine (R00589, EC 5.1.1.10). Catalysed by amino-acid racemase: BTO02_08965.
- L-Serine <=> Dehydroalanine. L-Serine <=> Dehydroalanine + H2O (R00590, EC 4.3.1.17). Catalysed by L-serine dehydratase: BTO02_00265.
- L-Serine <=> 5,10-Methylenetetrahydromethanopterin. L-Serine + 5,6,7,8-Tetrahydromethanopterin <=> 5,10-Methylenetetrahydromethanopterin + Glycine + H2O (R09099, EC 2.1.2.1). Catalysed by glycine hydroxymethyltransferase: glyA.
- D-Glycerate <=> 2-Hydroxy-3-oxopropanoate. D-Glycerate + NAD+ <=> 2-Hydroxy-3-oxopropanoate + NADH + H+ (R01745, EC 1.1.1.60). Catalysed by 2-hydroxy-3-oxopropionate reductase: BTO02_04605, BTO02_11150, BTO02_12845.
- D-Glycerate <=> 2-Hydroxy-3-oxopropanoate. D-Glycerate + NADP+ <=> 2-Hydroxy-3-oxopropanoate + NADPH + H+ (R01747, EC 1.1.1.60). Catalysed by 2-hydroxy-3-oxopropionate reductase: BTO02_04605, BTO02_11150, BTO02_12845.
- Chitin <=> N-Acetyl-D-glucosamine. Chitin + H2O <=> N-Acetyl-D-glucosamine + Chitin (R01206, EC 3.2.1.14). Catalysed by chitinase: BTO02_17220.
- N-Acetyl-D-glucosamine <=> N-Acetyl-alpha-D-glucosamine 1-phosphate. N-Acetyl-D-glucosamine + ATP <=> N-Acetyl-alpha-D-glucosamine 1-phosphate + ADP (R08968, EC 2.7.1.162, 2.7.1.-). Catalysed by N-acetylmuramate 1-kinase: BTO02_03080.
- Chitin <=> Chitobiose. Chitin + H2O <=> Chitobiose + Chitin (R02334, EC 3.2.1.14). Catalysed by chitinase: BTO02_17220.
- Chitobiose <=> N-Acetyl-D-glucosamine. Chitobiose + H2O <=> 2 N-Acetyl-D-glucosamine (R00022, EC 3.2.1.52). Catalysed by beta-N-acetylhexosaminidase: BTO02_15175.
- Uroporphyrinogen I <=> Coproporphyrinogen I. Uroporphyrinogen I <=> Coproporphyrinogen I + 4 CO2 (R04972, EC 4.1.1.37). Catalysed by uroporphyrinogen decarboxylase: BTO02_00450.
- Protoporphyrin <=> Magnesium protoporphyrin. ATP + Protoporphyrin + Magnesium cation + H2O <=> ADP + Orthophosphate + Magnesium protoporphyrin + 2 H+ (R03877, EC 6.6.1.1). Catalysed by magnesium chelatase subunit I: BTO02_29930.
- Heme <=> Heme O. Heme + H2O + trans,trans-Farnesyl diphosphate <=> Heme O + Diphosphate (R07411, EC 2.5.1.141). Catalysed by heme o synthase: BTO02_02510.
- Heme O <=> Heme A. Heme O + H2O + 2 Acceptor <=> Heme A + 2 Reduced acceptor (R07412, EC 1.17.99.9). Catalysed by heme a synthase: BTO02_02505.
- L-Proline <=> 1-Pyrroline-2-carboxylate. L-Proline + NAD+ <=> 1-Pyrroline-2-carboxylate + NADH + H+ (R01246, EC 1.5.1.1). Catalysed by 1-piperideine-2-carboxylate/1-pyrroline-2-carboxylate reductase [NAD(P)H]: BTO02_28190.
- L-Proline <=> 1-Pyrroline-2-carboxylate. L-Proline + NADP+ <=> 1-Pyrroline-2-carboxylate + NADPH + H+ (R01249, EC 1.5.1.1). Catalysed by 1-piperideine-2-carboxylate/1-pyrroline-2-carboxylate reductase [NAD(P)H]: BTO02_28190.
- L-Proline <=> Hydroxyproline. L-Proline + 2-Oxoglutarate + Oxygen <=> Hydroxyproline + Succinate + CO2 (R01252, EC 1.14.11.2). Catalysed by prolyl 4-hydroxylase: BTO02_17225, BTO02_23920.
- Hydroxyproline <=> L-1-Pyrroline-3-hydroxy-5-carboxylate. Hydroxyproline + NAD+ <=> L-1-Pyrroline-3-hydroxy-5-carboxylate + NADH + H+ (R03291, EC 1.5.1.2). Catalysed by pyrroline-5-carboxylate reductase: BTO02_17565.
- Hydroxyproline <=> L-1-Pyrroline-3-hydroxy-5-carboxylate. Hydroxyproline + NADP+ <=> L-1-Pyrroline-3-hydroxy-5-carboxylate + NADPH + H+ (R03293, EC 1.5.1.2). Catalysed by pyrroline-5-carboxylate reductase: BTO02_17565.
- L-Proline <=> D-Proline (R01255, EC 5.1.1.4). Catalysed by proline racemase: BTO02_28185.
- alpha-D-Ribose 1-phosphate <=> D-Ribose 5-phosphate (R01057, EC 5.4.2.2). Catalysed by phosphomannomutase / phosphoglucomutase: BTO02_07230.
- UMP <=> Uridine. UMP + H2O <=> Uridine + Orthophosphate (R00963, EC 3.1.3.5). Catalysed by 5'-nucleotidase: BTO02_02955; 5'/3'-nucleotidase: BTO02_12550.
- UMP <=> Uracil. UMP + Diphosphate <=> Uracil + 5-Phospho-alpha-D-ribose 1-diphosphate (R00966, EC 2.4.2.9). Catalysed by uracil phosphoribosyltransferase: BTO02_14570; pyrimidine operon attenuation protein / uracil phosphoribosyltransferase: BTO02_06905.
- Riboflavin <=> FMN. FMN + H2O <=> Riboflavin + Orthophosphate (R00548, EC 3.1.3.102). Catalysed by FMN hydrolase / 5-amino-6-(5-phospho-D-ribitylamino)uracil phosphatase: BTO02_07160.
- Thiamin diphosphate <=> Thiamin monophosphate. Thiamin diphosphate + H2O <=> Thiamin monophosphate + Orthophosphate (R00615, EC 3.6.1.-). Catalysed by ribosome biogenesis GTPase / thiamine phosphate phosphatase: BTO02_15545.
- Thiamin diphosphate <=> Thiamin triphosphate. Thiamin diphosphate + ADP <=> Thiamin triphosphate + AMP (R11319, EC 2.7.4.3). Catalysed by adenylate kinase: BTO02_03890.
- 1-Phosphatidyl-D-myo-inositol <=> Inositol 1-phosphate. 1-Phosphatidyl-D-myo-inositol + H2O <=> Inositol 1-phosphate + 1,2-Diacyl-sn-glycerol (R03332, EC 3.1.4.3). Catalysed by phospholipase C: BTO02_04910, BTO02_06285, BTO02_16550, BTO02_23805, BTO02_26965, BTO02_29415, BTO02_30705, BTO02_31115.
- Inositol 1-phosphate <=> myo-Inositol. Inositol 1-phosphate + H2O <=> myo-Inositol + Orthophosphate (R01185, EC 3.1.3.25). Catalysed by myo-inositol-1(or 4)-monophosphatase: BTO02_09385, BTO02_14770.
- myo-Inositol <=> 2,4,6/3,5-Pentahydroxycyclohexanone. myo-Inositol + NAD+ <=> 2,4,6/3,5-Pentahydroxycyclohexanone + NADH + H+ (R01183, EC 1.1.1.18). Catalysed by myo-inositol 2-dehydrogenase / D-chiro-inositol 1-dehydrogenase: BTO02_14715, BTO02_14720.
- 2,4,6/3,5-Pentahydroxycyclohexanone <=> 3D-3,5/4-Trihydroxycyclohexane-1,2-dione. 2,4,6/3,5-Pentahydroxycyclohexanone <=> 3D-3,5/4-Trihydroxycyclohexane-1,2-dione + H2O (R02782, EC 4.2.1.44). Catalysed by inosose dehydratase: BTO02_14755.
- 3D-3,5/4-Trihydroxycyclohexane-1,2-dione <=> 5-Deoxy-D-glucuronate. 3D-3,5/4-Trihydroxycyclohexane-1,2-dione + H2O <=> 5-Deoxy-D-glucuronate (R08603, EC 3.7.1.22). Catalysed by 3D-(3,5/4)-trihydroxycyclohexane-1,2-dione acylhydrolase (decyclizing): BTO02_14750.
- 5-Deoxy-D-glucuronate <=> 2-Deoxy-5-keto-D-gluconic acid (R08503, EC 5.3.1.30). Catalysed by 5-deoxy-glucuronate isomerase: BTO02_14760.
- Menaquinone <=> Menaquinol. Menaquinone + H+ + NADH <=> Menaquinol + NAD+ (R02964, EC 1.6.5.2). Catalysed by NAD(P)H dehydrogenase (quinone): BTO02_06395; NAD(P)H dehydrogenase (quinone): BTO02_08370.
- 4-Hydroxybenzaldehyde <=> 4-Cresol. 4-Cresol + 4 Oxidized azurin + H2O <=> 4-Hydroxybenzaldehyde + 4 Reduced azurin + 4 H+ (R02675, EC 1.17.9.1). Catalysed by 4-cresol dehydrogenase (hydroxylating) flavoprotein subunit: BTO02_13235.
- 3,4-Dihydroxybenzoate <=> 4-Carboxy-2-hydroxymuconate semialdehyde. 3,4-Dihydroxybenzoate + Oxygen <=> 4-Carboxy-2-hydroxymuconate semialdehyde (R01632, EC 1.13.11.8). Catalysed by protocatechuate 4,5-dioxygenase, alpha chain: BTO02_23045; protocatechuate 4,5-dioxygenase, beta chain: BTO02_23050.
- 2-Polyprenyl-6-methoxyphenol <=> 2-Polyprenyl-6-methoxy-1,4-benzoquinone. 2-Polyprenyl-6-methoxyphenol + Oxygen <=> 2-Polyprenyl-6-methoxy-1,4-benzoquinone + H2O (R08773, EC 1.14.13.-). Catalysed by 2-octaprenyl-6-methoxyphenol hydroxylase: BTO02_17700.
- 2-Polyprenyl-6-methoxy-1,4-benzoquinone <=> 2-Polyprenyl-3-methyl-6-methoxy-1,4-benzoquinone. 2-Polyprenyl-6-methoxy-1,4-benzoquinone + S-Adenosyl-L-methionine <=> 2-Polyprenyl-3-methyl-6-methoxy-1,4-benzoquinone + S-Adenosyl-L-homocysteine (R08774). Catalysed by demethylmenaquinone methyltransferase / 2-methoxy-6-polyprenyl-1,4-benzoquinol methylase: BTO02_02980.
- 2-Polyprenyl-3-methyl-6-methoxy-1,4-benzoquinone <=> 2-Polyprenyl-3-methyl-5-hydroxy-6-methoxy-1,4-benzoquinone. 2-Polyprenyl-3-methyl-6-methoxy-1,4-benzoquinone + Reduced acceptor + Oxygen <=> 2-Polyprenyl-3-methyl-5-hydroxy-6-methoxy-1,4-benzoquinone + Acceptor + H2O (R08775, EC 1.14.13.-). Catalysed by 3-demethoxyubiquinol 3-hydroxylase: BTO02_18375.
- Links Ubiquinol and Ubiquinone. 2 Ubiquinol + Oxygen + 4 H+ <=> 2 Ubiquinone + 2 H2O + 4 H+ (R11325, EC 7.1.1.7). Catalysed by cytochrome bd ubiquinol oxidase subunit I: BTO02_02570, BTO02_07185, BTO02_28065; cytochrome bd ubiquinol oxidase subunit II: BTO02_02565, BTO02_07180, BTO02_28060.
- meso-2,6-Diaminoheptanedioate <=> UDP-N-acetylmuramoyl-L-alanyl-gamma-D-glutamyl-meso-2,6-diaminopimelate. ATP + UDP-N-acetylmuramoyl-L-alanyl-D-glutamate + meso-2,6-Diaminoheptanedioate <=> ADP + Orthophosphate + UDP-N-acetylmuramoyl-L-alanyl-gamma-D-glutamyl-meso-2,6-diaminopimelate (R02788, EC 6.3.2.13). Catalysed by UDP-N-acetylmuramoyl-L-alanyl-D-glutamate--2,6-diaminopimelate ligase: BTO02_18350.
- UDP-N-acetylmuramoyl-L-alanyl-gamma-D-glutamyl-meso-2,6-diaminopimelate <=> UDP-N-acetylmuramoyl-L-alanyl-D-glutamyl-6-carboxy-L-lysyl-D-alanyl-D-alanine. ATP + UDP-N-acetylmuramoyl-L-alanyl-gamma-D-glutamyl-meso-2,6-diaminopimelate + D-Alanyl-D-alanine <=> ADP + Orthophosphate + UDP-N-acetylmuramoyl-L-alanyl-D-glutamyl-6-carboxy-L-lysyl-D-alanyl-D-alanine (R04617, EC 6.3.2.10). Catalysed by UDP-N-acetylmuramoyl-tripeptide--D-alanyl-D-alanine ligase: BTO02_18345.
- UDP-N-acetylmuramoyl-L-alanyl-D-glutamyl-6-carboxy-L-lysyl-D-alanyl-D-alanine <=> Undecaprenyl-diphospho-N-acetylmuramoyl-L-alanyl-D-glutamyl-meso-2,6-diaminopimeloyl-D-alanyl-D-alanine. UDP-N-acetylmuramoyl-L-alanyl-D-glutamyl-6-carboxy-L-lysyl-D-alanyl-D-alanine + di-trans,poly-cis-Undecaprenyl phosphate <=> UMP + Undecaprenyl-diphospho-N-acetylmuramoyl-L-alanyl-D-glutamyl-meso-2,6-diaminopimeloyl-D-alanyl-D-alanine (R05630, EC 2.7.8.13). Catalysed by phospho-N-acetylmuramoyl-pentapeptide-transferase: BTO02_18340.
- Undecaprenyl-diphospho-N-acetylmuramoyl-L-alanyl-D-glutamyl-meso-2,6-diaminopimeloyl-D-alanyl-D-alanine <=> Undecaprenyl-diphospho-N-acetylmuramoyl-(N-acetylglucosamine)-L-alanyl-D-glutamyl-meso-2,6-diaminopimeloyl-D-alanyl-D-alanine. Undecaprenyl-diphospho-N-acetylmuramoyl-L-alanyl-D-glutamyl-meso-2,6-diaminopimeloyl-D-alanyl-D-alanine + UDP-N-acetyl-alpha-D-glucosamine <=> Undecaprenyl-diphospho-N-acetylmuramoyl-(N-acetylglucosamine)-L-alanyl-D-glutamyl-meso-2,6-diaminopimeloyl-D-alanyl-D-alanine + UDP (R05032, EC 2.4.1.227). Catalysed by UDP-N-acetylglucosamine--N-acetylmuramyl-(pentapeptide) pyrophosphoryl-undecaprenol N-acetylglucosamine transferase: BTO02_18325.
- alpha,alpha-Trehalose <=> D-Glucose. alpha,alpha-Trehalose + H2O <=> 2 D-Glucose (R00010, EC 3.2.1.28). Catalysed by alpha,alpha-trehalase: treA (BTO02_30205).
- UDP-glucose <=> alpha,alpha'-Trehalose 6-phosphate. UDP-glucose + alpha-D-Glucose 6-phosphate <=> UDP + alpha,alpha'-Trehalose 6-phosphate (R02737, EC 2.4.1.15). Catalysed by trehalose 6-phosphate synthase: BTO02_08025, BTO02_12040.
- alpha,alpha'-Trehalose 6-phosphate <=> alpha,alpha-Trehalose. alpha,alpha'-Trehalose 6-phosphate + H2O <=> alpha,alpha-Trehalose + Orthophosphate (R02778, EC 3.1.3.12). Catalysed by trehalose 6-phosphate phosphatase: BTO02_15100.
- UDP-glucose <=> Cellulose. UDP-glucose + Cellulose <=> UDP + Cellulose (R02889, EC 2.4.1.12). Catalysed by cellulose synthase (UDP-forming): BTO02_30025.
- Cellobiose <=> D-Glucose. Cellobiose + H2O <=> 2 D-Glucose (R00306, EC 3.2.1.21). Catalysed by beta-glucosidase: BTO02_29095; beta-glucosidase: BTO02_28250.
- Cellodextrin <=> Cellobiose. Cellodextrin + (n-2) H2O <=> (n-2) D-Glucose + Cellobiose (R02887, EC 3.2.1.21). Catalysed by beta-glucosidase: BTO02_29095; beta-glucosidase: BTO02_28250.
- beta-D-Glucoside <=> D-Glucose. beta-D-Glucoside + H2O <=> D-Glucose + ROH (R03527, EC 3.2.1.21). Catalysed by beta-glucosidase: BTO02_29095; beta-glucosidase: BTO02_28250.
- D-Glucuronolactone <=> D-Glucarate. D-Glucuronolactone + NAD+ + 2 H2O <=> D-Glucarate + NADH + H+ (R02957, EC 1.2.1.3). Catalysed by aldehyde dehydrogenase (NAD+): BTO02_05855, BTO02_06860, BTO02_07740, BTO02_07880, BTO02_10215, BTO02_10260, BTO02_10455, BTO02_17310, BTO02_21265, BTO02_27055, BTO02_32265.
- 5-Dehydro-4-deoxy-D-glucarate <=> 2-Hydroxy-3-oxopropanoate. 5-Dehydro-4-deoxy-D-glucarate <=> Pyruvate + 2-Hydroxy-3-oxopropanoate (R02754, EC 4.1.2.20). Catalysed by 2-dehydro-3-deoxyglucarate aldolase: BTO02_01215.
- 2-Dehydro-3-deoxy-L-arabinonate <=> 2,5-Dioxopentanoate. 2-Dehydro-3-deoxy-L-arabinonate <=> 2,5-Dioxopentanoate + H2O (R02278, EC 4.2.1.43). Catalysed by 2-keto-3-deoxy-L-arabinonate dehydratase: BTO02_21210.
- L-Arabinose <=> L-Arabinono-1,4-lactone. L-Arabinose + NAD+ <=> L-Arabinono-1,4-lactone + NADH + H+ (R01757, EC 1.1.1.376). Catalysed by L-arabinose 1-dehydrogenase: BTO02_21205.
- L-Arabinono-1,4-lactone <=> L-Arabinonate. L-Arabinono-1,4-lactone + H2O <=> L-Arabinonate (R02526, EC 3.1.1.15). Catalysed by L-arabinonolactonase: BTO02_17990.
- L-Arabinonate <=> 2-Dehydro-3-deoxy-L-arabinonate. L-Arabinonate <=> 2-Dehydro-3-deoxy-L-arabinonate + H2O (R02522, EC 4.2.1.25). Catalysed by L-arabonate dehydrase: BTO02_21215, BTO02_31765.
- L-Arabinose <=> L-Arabinono-1,4-lactone. L-Arabinose + NADP+ <=> L-Arabinono-1,4-lactone + NADPH + H+ (R10787, EC 1.1.1.376). Catalysed by L-arabinose 1-dehydrogenase: BTO02_21205.
- O-Succinyl-L-homoserine <=> L-Homocysteine. O-Succinyl-L-homoserine + Hydrogen sulfide <=> L-Homocysteine + Succinate (R01288, EC 2.5.1.-). Catalysed by O-succinylhomoserine sulfhydrylase: BTO02_20445.
- Indole-3-acetaldehyde <=> Indole-3-acetate. Indole-3-acetaldehyde + NAD+ + H2O <=> Indole-3-acetate + NADH + H+ (R02678, EC 1.2.1.3). Catalysed by aldehyde dehydrogenase (NAD+): BTO02_05855, BTO02_06860, BTO02_07740, BTO02_07880, BTO02_10215, BTO02_10260, BTO02_10455, BTO02_17310, BTO02_21265, BTO02_27055, BTO02_32265.
- (Indol-3-yl)acetamide <=> Indole-3-acetate. (Indol-3-yl)acetamide + H2O <=> Indole-3-acetate + Ammonia (R03096, EC 3.5.1.4). Catalysed by amidase: BTO02_01530, amiE, BTO02_25870, BTO02_26740, BTO02_29190, BTO02_29195, BTO02_30655.
- (Indol-3-yl)acetamide <=> 3-Indoleacetonitrile. (Indol-3-yl)acetamide <=> 3-Indoleacetonitrile + H2O (R04020, EC 4.2.1.84). Catalysed by nitrile hydratase subunit alpha: BTO02_11125, BTO02_23870; nitrile hydratase subunit beta: BTO02_11130, BTO02_23865.
- 3-Indoleacetonitrile <=> Indole-3-acetate. 3-Indoleacetonitrile + 2 H2O <=> Indole-3-acetate + Ammonia (R03093, EC 3.5.5.1). Catalysed by nitrilase: BTO02_00325, BTO02_04855, BTO02_28980.
- 3-Oxoadipyl-CoA <=> 3-Oxoadipate. Succinyl-CoA + 3-Oxoadipate <=> Succinate + 3-Oxoadipyl-CoA (R02990, EC 2.8.3.6). Catalysed by 3-oxoadipate CoA-transferase, alpha subunit: BTO02_23180; 3-oxoadipate CoA-transferase, beta subunit: BTO02_23185.
- L-Formylkynurenine <=> Formylanthranilate. L-Formylkynurenine + H2O <=> Formylanthranilate + L-Alanine (R03936, EC 3.7.1.3). Catalysed by kynureninase: BTO02_03745.
- Formylanthranilate <=> Anthranilate. Formylanthranilate + H2O <=> Formate + Anthranilate (R00988, EC 3.5.1.9). Catalysed by arylformamidase: BTO02_03750.
- Anthranilate <=> L-Kynurenine. L-Kynurenine + H2O <=> Anthranilate + L-Alanine (R00987, EC 3.7.1.3). Catalysed by kynureninase: BTO02_03745.
- 3-Hydroxyanthranilate <=> Cinnavalininate. 2 3-Hydroxyanthranilate + 4 Oxygen <=> Cinnavalininate + 2 Superoxide + 2 Hydrogen peroxide + 2 H+ (R02670, EC 1.11.1.6). Catalysed by catalase: BTO02_05440, BTO02_06475, BTO02_10015, BTO02_17580, BTO02_21095, BTO02_24630, BTO02_26955, BTO02_27125.
- Nicotinate D-ribonucleotide <=> Nicotinate. Nicotinate D-ribonucleotide + Diphosphate + ADP + Orthophosphate <=> Nicotinate + 5-Phospho-alpha-D-ribose 1-diphosphate + ATP + H2O + H+ (R01724, EC 6.3.4.21). Catalysed by nicotinate phosphoribosyltransferase: BTO02_15365.
- Nicotinate D-ribonucleotide <=> Nicotinate D-ribonucleoside. Nicotinate D-ribonucleotide + H2O <=> Nicotinate D-ribonucleoside + Orthophosphate (R03346, EC 3.1.3.5). Catalysed by 5'-nucleotidase: BTO02_02955; 5'/3'-nucleotidase: BTO02_12550.
- NAD+ <=> NADP+. ATP + NAD+ <=> ADP + NADP+ (R00104, EC 2.7.1.23). Catalysed by NAD+ kinase: BTO02_17490.
- NAD+ <=> Nicotinamide. NAD+ + Histone N6-acetyl-L-lysine + H2O <=> Nicotinamide + Histone-L-lysine + O-Acetyl-ADP-ribose + H+ (R10633, EC 2.3.1.286). Catalysed by NAD-dependent protein deacetylase/lipoamidase: BTO02_00880.
- NAD+ <=> Nicotinamide. NAD+ + Protein N6-acetyl-L-lysine + H2O <=> Nicotinamide + Protein lysine + O-Acetyl-ADP-ribose + H+ (R10634, EC 2.3.1.286). Catalysed by NAD-dependent protein deacetylase/lipoamidase: BTO02_00880.
- NAD+ <=> NADP+. NADPH + NAD+ + H+ <=> NADP+ + NADH + H+ (R13176, EC 7.1.1.1). Catalysed by proton-translocating NAD(P)+ transhydrogenase subunit alpha: BTO02_03700, BTO02_17665, BTO02_17670; proton-translocating NAD(P)+ transhydrogenase subunit beta: pntB (BTO02_03705), BTO02_17660.
- dGDP <=> dGTP. dGTP + Pyruvate <=> dGDP + Phosphoenolpyruvate (R01858, EC 2.7.1.40). Catalysed by pyruvate kinase: BTO02_03510.
- dGDP <=> dGMP. ATP + dGMP <=> ADP + dGDP (R02090, EC 2.7.4.8). Catalysed by guanylate kinase: BTO02_16055.
- dCDP <=> dCMP. ATP + dCMP <=> ADP + dCDP (R01665, EC 2.7.4.25). Catalysed by CMP/dCMP kinase: BTO02_15685.
- L-Alanine <=> L-Aspartate. L-Aspartate <=> L-Alanine + CO2 (R00397, EC 4.1.1.12). Catalysed by aspartate 4-decarboxylase: BTO02_16975.
- L-Alanine <=> D-Alanine (R00401, EC 5.1.1.1). Catalysed by alanine racemase: BTO02_09680.
- Formylmethanofuran <=> Formate. Formylmethanofuran + H2O <=> Formate + Methanofuran (R08060, EC 1.2.7.12). Catalysed by formylmethanofuran dehydrogenase subunit A: BTO02_23525; formylmethanofuran dehydrogenase subunit B: BTO02_23530; formylmethanofuran dehydrogenase subunit C: BTO02_23515.
- Formate <=> CO2. Formate + NAD+ <=> H+ + CO2 + NADH (R00519, EC 1.17.1.9). Catalysed by formate dehydrogenase major subunit: BTO02_15770, BTO02_24745, BTO02_24750; formate dehydrogenase iron-sulfur subunit: BTO02_15765, BTO02_24755; formate dehydrogenase subunit delta: BTO02_15775; formate dehydrogenase subunit gamma: BTO02_15760, BTO02_24760.
- Formyl-CoA <=> Oxalyl-CoA. Oxalyl-CoA <=> Formyl-CoA + CO2 (R01908, EC 4.1.1.8). Catalysed by oxalyl-CoA decarboxylase: BTO02_03685, BTO02_11405.
- Formyl-CoA + Oxalate <=> Oxalyl-CoA + Formate. Formyl-CoA + Oxalate <=> Formate + Oxalyl-CoA (R07290, EC 2.8.3.16). Catalysed by formyl-CoA transferase: BTO02_03690, BTO02_11400, BTO02_27015.
- 5,10-Methenyltetrahydromethanopterin <=> 5,10-Methylenetetrahydromethanopterin. 5,10-Methylenetetrahydromethanopterin + NADP+ <=> 5,10-Methenyltetrahydromethanopterin + NADPH (R08059, EC 1.5.1.-). Catalysed by methylene-tetrahydromethanopterin dehydrogenase: BTO02_24135.
- L-Citrulline <=> L-Arginine. L-Arginine + H2O <=> L-Citrulline + Ammonia (R00552, EC 3.5.3.6). Catalysed by arginine deiminase: BTO02_28795.
- 4-Guanidinobutanamide <=> 4-Guanidinobutanoate. 4-Guanidinobutanamide + H2O <=> 4-Guanidinobutanoate + Ammonia (R03180, EC 3.5.1.4). Catalysed by amidase: BTO02_01530, amiE, BTO02_25870, BTO02_26740, BTO02_29190, BTO02_29195, BTO02_30655.
- 4-Guanidinobutanoate <=> 4-Aminobutanoate. 4-Guanidinobutanoate + H2O <=> 4-Aminobutanoate + Urea (R01990, EC 3.5.3.7). Catalysed by guanidinobutyrase: BTO02_16405.
- L-Arginine <=> D-Arginine (R00567, EC 5.1.1.10). Catalysed by amino-acid racemase: BTO02_08965.
- L-Arginine <=> Octopine. Octopine + H2O + Acceptor <=> L-Arginine + Pyruvate + Reduced acceptor (R12707). Catalysed by octopine oxidase subunit B: BTO02_27965.

This pathway is Metabolic pathways - Paraburkholderia sp. SOS3.
KEGG pathway para01100
